Steroid metabolism in Bacillus cereus VD214
Subsystem of AGORA2 Bacillus cereus VD214, a genome-scale metabolic model of Bacillus cereus VD214, version 2.01. It holds 4 reactions and 5 genes.

reaction | equation | compartment | EC | gene rule | PMID
Acetyl-CoA:cortisol O-acetyltransferase | Acetyl-CoA + cortisol ⇌ CoA + Hydrocortisone acetate | cytosol | - | WP_000476498.1 | -
3alpha,7alpha,24-trihydroxy-5beta-cholestanoyl-CoA oxidoreductase (NAD) | 25(S)-trihydroxycoprostanoyl-CoA + NAD+ ⇌ 3a,7a-Dihydroxy-5b-24-oxocholestanoyl-CoA + H+ + NADH | cytosol | - | WP_000486372.1 or IKI_RS22300 | -
cholesterol ester acylhydrolase | H2O + cholesterol ester ⇌ R total 2 position + cholesterol + H+ | cytosol | - | IKI_RS10040 | -
ergosterol:NADP+ D24(241)-oxidoreductase | Ergosterol + NADP+ ⇌ Ergosta-5,7,22,24,(28)-tetraen-3beta-ol + H+ + NADPH | cytosol | - | WP_000008023.1 | -

Genes: WP_000476498.1, WP_000486372.1, IKI_RS22300, IKI_RS10040, WP_000008023.1